AGORA2 Acinetobacter baumannii AB307 0294: Fatty acid oxidation
Organism: Acinetobacter baumannii AB307 0294
8 reactions and 10 genes.

reaction | equation | compartment | EC | gene rule | PMID
acetyl-CoA C-acyltransferase (butanoyl-CoA) (r) | Acetyl-CoA + Butanoyl-CoA ⇌ 3-Oxohexanoyl-CoA + CoA | cytosol | 2.3.1.16 | (ABBFA_RS03090 or ABBFA_RS07005 or ABBFA_RS03135 or ABBFA_RS16030 or ABBFA_RS08730) or (ABBFA_RS03090 or ABBFA_RS07005 or ABBFA_RS16030 or ABBFA_RS03135 or ABBFA_RS07960 or ABBFA_RS08730 or ABBFA_RS10560) | -
acetyl-CoA C-acyltransferase (hexanoyl-CoA) (r) | Acetyl-CoA + Hexanoyl-CoA (n-C6:0CoA) ⇌ 3-Oxooctanoyl-CoA + CoA | cytosol | 2.3.1.16 | ABBFA_RS03135 or ABBFA_RS16030 or ABBFA_RS08730 or ABBFA_RS03090 or ABBFA_RS07005 | -
acetyl-CoA C-acyltransferase (octanoyl-CoA) (r) | Acetyl-CoA + Octanoyl-CoA (n-C8:0CoA) ⇌ 3-Oxodecanoyl-CoA + CoA | cytosol | 2.3.1.16 | ABBFA_RS03090 or ABBFA_RS07005 or ABBFA_RS16030 or ABBFA_RS03135 or ABBFA_RS08730 | -
acetyl-CoA C-acyltransferase (decanoyl-CoA) (r) | Acetyl-CoA + Decanoyl-CoA (n-C10:0CoA) ⇌ 3-Oxododecanoyl-CoA + CoA | cytosol | 2.3.1.16 | ABBFA_RS07005 or ABBFA_RS03090 or ABBFA_RS08730 or ABBFA_RS03135 or ABBFA_RS16030 | -
acetyl-CoA C-acyltransferase (dodecanoyl-CoA) (r) | Acetyl-CoA + Dodecanoyl-CoA (n-C12:0CoA) ⇌ 3-Oxotetradecanoyl-CoA + CoA | cytosol | 2.3.1.16 | ABBFA_RS03090 or ABBFA_RS07005 or ABBFA_RS16030 or ABBFA_RS03135 or ABBFA_RS08730 | -
acetyl-CoA C-acyltransferase (tetradecanoyl-CoA) (r) | Acetyl-CoA + Tetradecanoyl-CoA (n-C14:0CoA) ⇌ 3-oxopalmitoyl-CoA(4-) + CoA | cytosol | 2.3.1.16 | ABBFA_RS07005 or ABBFA_RS03090 or ABBFA_RS08730 or ABBFA_RS03135 or ABBFA_RS16030 | -
Acetyl Coenzyme A Acp Transacylase | acyl carrier protein + Acetyl-CoA ⇌ Acetyl-ACP + CoA | cytosol | 2.3.1.38 | unknown gene and ABBFA_RS11710 | -
Malonyl Coenzyme A-Acp Transacylase | acyl carrier protein + Malonyl-CoA ⇌ CoA + Malonyl-[acyl-carrier protein] | cytosol | 2.3.1.85 | ABBFA_RS10190 or ABBFA_RS13850 | -

Genes: ABBFA_RS03090, ABBFA_RS07005, ABBFA_RS03135, ABBFA_RS16030, ABBFA_RS08730, ABBFA_RS07960, ABBFA_RS10560, ABBFA_RS11710, ABBFA_RS10190, ABBFA_RS13850